Lactobacillus taiwanensis DSM 21401 (Tjmoutinho/Lactobacillus): genome-scale metabolic model of Lactobacillus taiwanensis DSM 21401
File 1423809.3.xml in the GitHub repository Tjmoutinho/Lactobacillus.

The model has 859 reactions, 951 metabolites and 400 genes. Metabolites by compartment: cytosol 862, extracellular 89.
The model file names no subsystems; reactions are grouped by the subsystem or pathway that their identifiers have in BiGG, VMH, KEGG or MetaCyc, so a group may be only a fragment of its pathway.

Subsystems (reactions, genes):
- Reactions with no subsystem: 240, 174
- Transport: 93, 59
- Exchange and demand reactions: 90, 0
- Pyrimidine metabolism: 37, 33
- Purine metabolism: 32, 25
- Glycolysis / Gluconeogenesis: 17, 25
- Galactose metabolism: 15, 14
- Porphyrin and chlorophyll metabolism: 15, 1
- Amino sugar and nucleotide sugar metabolism: 14, 12
- Pentose phosphate pathway: 13, 14
- Pantothenate and CoA biosynthesis: 9, 4
- Alanine, aspartate and glutamate metabolism: 9, 8
- Terpenoid backbone biosynthesis: 9, 9
- Starch and sucrose metabolism: 8, 7
- Riboflavin metabolism: 8, 6
- Arginine and proline metabolism: 8, 6
- Glycerophospholipid metabolism: 8, 7
- One carbon pool by folate: 8, 5
- Nicotinate and nicotinamide metabolism: 8, 7
- Peptidoglycan biosynthesis: 7, 4
- Lysine biosynthesis: 7, 4
- Glycine, serine and threonine metabolism: 7, 10
- Pentose and glucuronate interconversions: 7, 8
- Naphthalene degradation: 7, 4
- Ubiquinone and other terpenoid-quinone biosynthesis: 7, 1
- Propanoate metabolism: 6, 9
- Primary bile acid biosynthesis: 6, 2
- Pyruvate metabolism: 6, 8
- Fatty acid elongation: 6, 1
- Fructose and mannose metabolism: 6, 6
- Anthocyanin biosynthesis: 6, 1
- Thiamine metabolism: 6, 5
- Streptomycin biosynthesis: 5, 6
- Tryptophan metabolism: 5, 2
- Vitamin B6 metabolism: 5, 3
- Cysteine and methionine metabolism: 4, 6
- Atrazine degradation: 4, 3
- Retinol metabolism: 4, 4
- Histidine metabolism: 4, 4
- Tyrosine metabolism: 4, 5
- Sphingolipid metabolism: 3, 2
- Geraniol degradation: 3, 1
- Drug metabolism - cytochrome P450: 3, 3
- Glutathione metabolism: 3, 3
- D-Glutamine and D-glutamate metabolism: 3, 3
- Limonene and pinene degradation: 2, 1
- Methane metabolism: 2, 4
- Citrate cycle (TCA cycle): 2, 2
- Ascorbate and aldarate metabolism: 2, 2
- Taurine and hypotaurine metabolism: 2, 3
- Phenylalanine metabolism: 2, 2
- Fatty Acid Degradation: 2, 4
- Steroid biosynthesis: 2, 1
- Carbon fixation in photosynthetic organisms: 2, 2
- Ether lipid metabolism: 2, 1
- Polycyclic aromatic hydrocarbon degradation: 2, 1
- Chloroalkane and chloroalkene degradation: 2, 3
- D-Alanine metabolism: 2, 2
- Carotenoid biosynthesis: 2, 2
- Valine, leucine and isoleucine degradation: 2, 1
- Glycosphingolipid biosynthesis - ganglio series: 2, 2
- Benzoate degradation: 2, 1
- Folate biosynthesis: 2, 1
- superpathway of chorismate metabolism: 2, 0
- glycine betaine biosynthesis IV (from glycine): 2, 0
- S-adenosyl-L-methionine cycle I: 1, 1
- (aminomethyl)phosphonate degradation: 1, 1
- beta-Alanine metabolism: 1, 1
- Phosphonate and phosphinate metabolism: 1, 1
- pyruvate fermentation to opines: 1, 1
- L-proline biosynthesis II (from arginine): 1, 1
- poly(ribitol phosphate) wall teichoic acid biosynthesis I (B. subtilis): 1, 1
- fructan biosynthesis: 1, 1
- glycerol degradation I: 1, 1
- citrate lyase activation: 1, 1
- Clavulanic acid biosynthesis: 1, 1
- Synthesis and degradation of ketone bodies: 1, 1
- succinoglycan biosynthesis: 1, 1
- Lysine degradation: 1, 0
- Flavone and flavonol biosynthesis: 1, 1
- Butanoate metabolism: 1, 1
- rubber biosynthesis: 1, 1
- Nitrogen metabolism: 1, 1
- sophoraflavanone G biosynthesis: 1, 1
- glycerol degradation V: 1, 3
- heterolactic fermentation: 1, 1
- ATP biosynthesis: 1, 5
- Lipopolysaccharide biosynthesis: 1, 1
- superpathway of methylglyoxal degradation: 1, 1
- aerobic respiration I (cytochrome c): 1, 1
- dibenzothiophene desulfurization: 1, 1
- lactose degradation II: 1, 1
- Cyanoamino acid metabolism: 1, 1
- ophiobolin F biosynthesis: 1, 1
- Metabolism of xenobiotics by cytochrome P450: 1, 3
- L-lysine biosynthesis V: 1, 1
- Glycerolipid metabolism: 1, 3
- Drug metabolism - other enzymes: 1, 1
- C5-Branched dibasic acid metabolism: 1, 1
- sedoheptulose bisphosphate bypass: 1, 3
- Glyoxylate and dicarboxylate metabolism: 1, 1
- pentose phosphate pathway (oxidative branch) I: 1, 1
- superpathway of pentose and pentitol degradation: 1, 1
- Fatty acid biosynthesis: 1, 0
- L-isoleucine degradation I: 1, 0
- heptadecane biosynthesis: 1, 0
- L-leucine degradation I: 1, 0
- Valine, leucine and isoleucine biosynthesis: 1, 0
- enterobacterial common antigen biosynthesis: 1, 0

Biomass reaction GramPositiveBiomass auto biomass: 41.2914 ATP + 0.00793966 NAD + 0.00793966 NADP + 0.00793966 CoA + 0.00793966 FAD + 0.00793966 Pyridoxal phosphate + 0.00793966 S-Adenosyl-L-methionine + 0.261005 L-Glutamate + 0.00793966 Heme + 0.00793966 Mn2+ + 0.409331 Glycine + 0.00793966 Zn2+ + 0.267561 L-Alanine + 0.0424026 GTP + 0.323695 L-Lysine + 0.148326 L-Aspartate + 0.00793966 GSH + 0.00793966 Sulfate + 0.193398 L-Arginine + 0.0261242 CTP + 0.261005 L-Glutamine + 0.216753 L-Serine + 0.00793966 TPP + 0.00793966 Cu2+ + 0.113498 L-Methionine + 0.0282247 UTP + 0.00793966 Ca2+ + 0.0544956 L-Tryptophan + 0.176189 L-Phenylalanine + 41.257 H+ + 0.11104 L-Tyrosine + 0.056954 L-Cysteine + 0.00793966 Tetrahydrofolate + 0.00793966 Cl- + 0.34746 L-Leucine + 0.0177555 dATP + 0.00793966 Putrescine + 0.0819482 L-Histidine + 0.161028 L-Proline + 0.148326 L-Asparagine + 0.00793966 Co2+ + 0.307716 L-Valine + 0.186842 L-Threonine + 0.00793966 Calomide + 0.00793966 10-Formyltetrahydrofolate + 0.00793966 K+ + 0.00793966 Riboflavin + 0.00912234 dGTP + 0.00793966 Mg + 0.00793966 Spermidine + 0.270429 L-Isoleucine + 0.00793966 5-Methyltetrahydrofolate + 0.00912234 dCTP + 0.0177555 TTP + 0.00793966 Siroheme + 0.00180606 Bactoprenyl diphosphate + 0.00793966 Fe2+ + 0.00793966 fe3 + 0.00180606 tcam + 0.00793966 ACP + 0.00793966 2-Demethylmenaquinone 8 + 0.00793966 Menaquinone 8 + 0.00858713 phosphatidylethanolamine dioctadecanoyl + 0.00858713 Phosphatidylglycerol dioctadecanoyl + 0.00793966 Ubiquinone-8 + 0.00180606 Peptidoglycan polymer (n subunits) + 0.00180606 glycerol teichoic acid (n=45), linked, unsubstituted + 0.00180606 glycerol teichoic acid (n=45), linked, D-ala substituted + 0.00180606 glycerol teichoic acid (n=45), linked, glucose substituted + 0.00858713 Diisoheptadecanoylphosphatidylethanolamine + 0.00858713 Dianteisoheptadecanoylphosphatidylethanolamine + 0.00858713 Diisoheptadecanoylphosphatidylglycerol + 0.00858713 Dianteisoheptadecanoylphosphatidylglycerol + 0.00180606 Stearoyllipoteichoic acid (n=24), linked, unsubstituted + 0.00180606 Isoheptadecanoyllipoteichoic acid (n=24), linked, unsubstituted + 0.00180606 Anteisoheptadecanoyllipoteichoic acid (n=24), linked, unsubstituted + 0.00180606 Stearoyllipoteichoic acid (n=24), linked, glucose substituted + 0.00180606 Isoheptadecanoyllipoteichoic acid (n=24), linked, glucose substituted + 0.00180606 Anteisoheptadecanoyllipoteichoic acid (n=24), linked, glucose substituted + 0.00180606 Stearoyllipoteichoic acid (n=24), linked, N-acetyl-D-glucosamine + 0.00180606 Isoheptadecanoyllipoteichoic acid (n=24), linked, N-acetyl-D-glucosamine + 0.00180606 Anteisoheptadecanoyllipoteichoic acid (n=24), linked, N-acetyl-D-glucosamine + 0.00180606 Stearoyllipoteichoic acid (n=24), linked, D-alanine substituted + 0.00180606 Isoheptadecanoyllipoteichoic acid (n=24), linked, D-alanine substituted + 0.00180606 Anteisoheptadecanoyllipoteichoic acid (n=24), linked, D-alanine substituted + 0.00858713 Stearoylcardiolipin (B. subtilis) + 0.00858713 Isoheptadecanoylcardiolipin (B. subtilis) + 0.00858713 Anteisoheptadecanoylcardiolipin (B. subtilis) + Protein biosynthesis + DNA replication + RNA transcription => 45.354 H2O + 41.257 ADP + 41.2491 Phosphate + 0.184902 PPi + 0.00793966 Dimethylbenzimidazole + 0.00793966 Cobinamide + Biomass + 0.00793966 apo-ACP + 0.00722423 Peptidoglycan polymer (n-1 subunits)